One subsystem of KBase model GCF_000008765.1, a genome-scale metabolic model of Clostridium acetobutylicum ATCC 824: 12 reactions and 5 genes.
The model file names no subsystems; reactions are grouped by the subsystem or pathway that their identifiers have in BiGG, VMH, KEGG or MetaCyc, so a group may be only a fragment of its pathway.

1. (S)-3-Hydroxyhexadecanoyl-CoA:NAD+ oxidoreductase, EC 1.1.1.211, 1.1.1.35
   NAD + (S)-3-Hydroxyhexadecanoyl-CoA <=> NADH + H+ + 3-Oxopalmitoyl-CoA  (cytosol)
   Genes: CA_C2009

2. (S)-Hydroxydecanoyl-CoA hydro-lyase, EC 4.2.1.17, 4.2.1.74
   (S)-Hydroxydecanoyl-CoA <=> H2O + (2E)-Decenoyl-CoA  (cytosol)
   Genes: CA_C2016 and CA_C2012

3. (S)-3-Hydroxydodecanoyl-CoA hydro-lyase, EC 4.2.1.17, 4.2.1.74
   (S)-3-Hydroxydodecanoyl-CoA <=> H2O + (2E)-Dodecenoyl-CoA  (cytosol)
   Genes: CA_C2016 and CA_C2012

4. (S)-3-Hydroxytetradecanoyl-CoA:NAD+ oxidoreductase, EC 1.1.1.211, 1.1.1.35
   NAD + (S)-3-Hydroxytetradecanoyl-CoA <=> NADH + H+ + 3-Oxotetradecanoyl-CoA  (cytosol)
   Genes: CA_C2009

5. (S)-3-Hydroxyhexadecanoyl-CoA hydro-lyase, EC 4.2.1.17, 4.2.1.74
   (S)-3-Hydroxyhexadecanoyl-CoA <=> H2O + (2E)-Hexadecenoyl-CoA  (cytosol)
   Genes: CA_C2016 and CA_C2012

6. (S)-Hydroxydecanoyl-CoA:NAD+ oxidoreductase, EC 1.1.1.211, 1.1.1.35
   NAD + (S)-Hydroxydecanoyl-CoA <=> NADH + H+ + 3-Oxodecanoyl-CoA  (cytosol)
   Genes: CA_C2009

7. (S)-Hydroxyoctanoyl-CoA hydro-lyase, EC 4.2.1.17, 4.2.1.74
   (S)-Hydroxyoctanoyl-CoA <=> H2O + (2E)-Octenoyl-CoA  (cytosol)
   Genes: CA_C2016 and CA_C2012

8. (S)-Hydroxyhexanoyl-CoA:NAD+ oxidoreductase, EC 1.1.1.211, 1.1.1.35
   NAD + (S)-Hydroxyhexanoyl-CoA <=> NADH + H+ + 3-Oxohexanoyl-CoA  (cytosol)
   Genes: CA_C2009

9. butanoyl-CoA:acetyl-CoA C-butanoyltransferase, EC 2.3.1.16, 2.3.1.9
   Acetyl-CoA + Butyryl-CoA <=> CoA + 3-Oxohexanoyl-CoA  (cytosol)
   Genes: CA_P0078 and CA_C2873

10. (S)-3-Hydroxydodecanoyl-CoA:NAD+ oxidoreductase, EC 1.1.1.211, 1.1.1.35
   NAD + (S)-3-Hydroxydodecanoyl-CoA <=> NADH + H+ + 3-Oxododecanoyl-CoA  (cytosol)
   Genes: CA_C2009

11. (S)-3-Hydroxytetradecanoyl-CoA hydro-lyase, EC 4.2.1.17, 4.2.1.74
   (S)-3-Hydroxytetradecanoyl-CoA <=> H2O + (2E)-Tetradecenoyl-CoA  (cytosol)
   Genes: CA_C2016 and CA_C2012

12. (S)-Hydroxyoctanoyl-CoA:NAD+ oxidoreductase, EC 1.1.1.211, 1.1.1.35
   NAD + (S)-Hydroxyoctanoyl-CoA <=> NADH + H+ + 3-Oxooctanoyl-CoA  (cytosol)
   Genes: CA_C2009

Subsystem: Fatty acid elongation